Purine and Pyrimidine Biosynthesis in Bdellovibrio bacteriovorus HD100
Subsystem of EMBL GEMs Bdellovibrio bacteriovorus HD100, a genome-scale metabolic model of Bdellovibrio bacteriovorus HD100. It holds 22 reactions and 17 genes.
The model file names no subsystems; reactions are grouped by the subsystem or pathway that their identifiers have in BiGG, VMH, KEGG or MetaCyc, so a group may be only a fragment of its pathway.

1. Adenylosuccinate synthase, EC 6.3.4.4
   L-Aspartate + GTP + IMP -> N6-(1,2-Dicarboxyethyl)-AMP + GDP + 2 H+ + Phosphate  (cytosol)
   Genes: BD_RS06630

2. Adenylsuccinate lyase, EC 4.3.2.2
   N6-(1,2-Dicarboxyethyl)-AMP <-> AMP + Fumarate  (cytosol)
   Genes: purB

3. Adenylosuccinate lyase, EC 4.3.2.2
   (S)-2-[5-Amino-1-(5-phospho-D-ribosyl)imidazole-4-carboxamido]succinate <-> 5-Amino-1-(5-Phospho-D-ribosyl)imidazole-4-carboxamide + Fumarate  (cytosol)
   Genes: purB

4. Phosphoribosylaminoimidazolecarboxamide formyltransferase, EC 2.1.2.3
   10-Formyltetrahydrofolate + 5-Amino-1-(5-Phospho-D-ribosyl)imidazole-4-carboxamide <-> 5-Formamido-1-(5-phospho-D-ribosyl)imidazole-4-carboxamide + 5,6,7,8-Tetrahydrofolate  (cytosol)
   Genes: purH

5. IMP cyclohydrolase, EC 3.5.4.10
   H2O + IMP <-> 5-Formamido-1-(5-phospho-D-ribosyl)imidazole-4-carboxamide  (cytosol)
   Genes: purH

6. Phosphoribosylglycinamide formyltransferase, EC 2.1.2.2
   10-Formyltetrahydrofolate + N1-(5-Phospho-D-ribosyl)glycinamide <-> N2-Formyl-N1-(5-phospho-D-ribosyl)glycinamide + H+ + 5,6,7,8-Tetrahydrofolate  (cytosol)
   Genes: purN

7. Aspartate carbamoyltransferase, EC 2.1.3.2
   L-Aspartate + Carbamoyl phosphate -> N-Carbamoyl-L-aspartate + H+ + Phosphate  (cytosol)
   Genes: BD_RS03910

8. Dihydroorotase, EC 3.5.2.3
   (S)-Dihydroorotate + H2O <-> N-Carbamoyl-L-aspartate + H+  (cytosol)
   Genes: BD_RS12290

9. CTP synthase (glutamine), EC 6.3.4.2
   ATP + L-Glutamine + H2O + UTP -> ADP + CTP + L-Glutamate + 2 H+ + Phosphate  (cytosol)
   Genes: WP_011163359.1

10. Dihydoorotic acid dehydrogenase (quinone8)
   (S)-Dihydroorotate + Ubiquinone-8 -> Orotate + Ubiquinol-8  (cytosol)
   Genes: BD_RS03285

11. Orotate phosphoribosyltransferase, EC 2.4.2.10
   Orotidine 5'-phosphate + Diphosphate <-> Orotate + 5-Phospho-alpha-D-ribose 1-diphosphate  (cytosol)
   Genes: WP_011163516.1

12. Glutamine phosphoribosyldiphosphate amidotransferase, EC 2.4.2.14
   L-Glutamine + H2O + 5-Phospho-alpha-D-ribose 1-diphosphate -> L-Glutamate + Diphosphate + 5-Phospho-beta-D-ribosylamine  (cytosol)
   Genes: purF

13. Phosphoribosylglycinamide synthase, EC 6.3.4.13
   ATP + Glycine + 5-Phospho-beta-D-ribosylamine <-> ADP + N1-(5-Phospho-D-ribosyl)glycinamide + H+ + Phosphate  (cytosol)
   Genes: purD

14. Dihydroorotic acid (menaquinone-8)
   (S)-Dihydroorotate + Menaquinone 8 -> Menaquinol 8 + Orotate  (cytosol)
   Genes: BD_RS03285

15. Dihydoorotic acid dehydrogenase  irreversible, EC 1.3.99.11
   (S)-Dihydroorotate + O2 -> Hydrogen peroxide + Orotate  (cytosol)
   Genes: BD_RS03285

16. IMP dehydrogenase, EC 1.1.1.205
   H2O + IMP + NAD+ -> H+ + NADH + Xanthosine 5'-phosphate  (cytosol)
   Genes: guaB

17. GMP synthase, EC 6.3.5.2
   ATP + Ammonium + Xanthosine 5'-phosphate -> AMP + GMP + 2 H+ + Diphosphate  (cytosol)
   Genes: guaA or BD_RS13380

18. Guanylate kinase  GMPdATP, EC 2.7.4.8
   DATP + GMP <-> DADP + GDP  (cytosol)
   Genes: gmk

19. GMP synthase, EC 6.3.5.2
   ATP + L-Glutamine + H2O + Xanthosine 5'-phosphate -> AMP + L-Glutamate + GMP + 2 H+ + Diphosphate  (cytosol)
   Genes: guaA or BD_RS13380

20. Orotidine-5'-phosphate decarboxylase, EC 4.1.1.23
   H+ + Orotidine 5'-phosphate -> CO2 + UMP  (cytosol)
   Genes: pyrF

21. Phosphoribosylaminoimidazole synthase, EC 6.3.3.1
   ATP + 2-(Formamido)-N1-(5-phospho-D-ribosyl)acetamidine -> ADP + 5-amino-1-(5-phospho-D-ribosyl)imidazole + 2 H+ + Phosphate  (cytosol)
   Genes: purM

22. Phosphoribosylaminoimidazolesuccinocarboxamide synthase, EC 6.3.2.6
   5-amino-1-(5-phospho-D-ribosyl)imidazole-4-carboxylate + L-Aspartate + ATP -> (S)-2-[5-Amino-1-(5-phospho-D-ribosyl)imidazole-4-carboxamido]succinate + ADP + H+ + Phosphate  (cytosol)